Carbon fixation in photosynthetic organisms in Allomeiothermus silvanus
Subsystem of 52022.0 (lanl/friendlyNets), a genome-scale metabolic model of Allomeiothermus silvanus. It holds 4 reactions and 4 genes.
The model file names no subsystems; reactions are grouped by the subsystem or pathway that their identifiers have in BiGG, VMH, KEGG or MetaCyc, so a group may be only a fragment of its pathway.

reaction | equation | compartment | EC | gene rule | PMID
rxn01334_c0: Sedoheptulose 1,7-bisphosphate D-glyceraldehyde-3-phosphate-lyase | Sedoheptulose 1,7-bisphosphate <-> D-Erythrose4-phosphate + Glycerone-phosphate | cytosol | 4.1.2.-, 4.1.2.13 | MBI5813263.1 | -
rxn00785_c0: D-Fructose 6-phosphate:D-glyceraldehyde-3-phosphate glycolaldehyde transferase | D-fructose-6-phosphate + Glyceraldehyde3-phosphate <-> D-Xylulose5-phosphate + D-Erythrose4-phosphate | cytosol | 2.2.1.1 | MBI5813855.1 or MBI5813482.1 or MBI5813445.1 | -
rxn01345_c0: Sedoheptulose 1,7-bisphosphate 1-phosphohydrolase | H2O + Sedoheptulose 1,7-bisphosphate -> Phosphate + Sedoheptulose7-phosphate | cytosol | 3.1.3.11, 3.1.3.37 | - | -
rxn15060_c0: D-fructose-6-phosphate D-erythrose-4-phosphate-lyase (adding phosphate, acetyl-phosphate-forming) | 6-O-phosphonato-beta-D-fructofuranose + Phosphate -> H2O + Acetylphosphate + D-Erythrose4-phosphate | cytosol | 4.1.2.22 | - | -

Genes: MBI5813263.1, MBI5813855.1, MBI5813482.1, MBI5813445.1